A KEGG organism pathway
Organism: Enterobacter sp. N18-03635 (Prokaryotes > Bacteria > Enterobacteria > Enterobacter)
Derived from the reference map by orthology, which does not show that the pathway is active here.

Reactions
- D-Glucose 1-phosphate => dTDP-glucose. dTTP + D-Glucose 1-phosphate <=> Diphosphate + dTDP-glucose (R02328, EC 2.7.7.24). Catalysed by glucose-1-phosphate thymidylyltransferase: rfbA (ELK40_14900).
- dTDP-glucose => dTDP-4-oxo-6-deoxy-D-glucose. dTDP-glucose <=> dTDP-4-oxo-6-deoxy-D-glucose + H2O (R06513, EC 4.2.1.46). Catalysed by dTDP-glucose 4,6-dehydratase: rfbB (ELK40_14905).

Compounds on the reference map, across all species
D-Glucose 1-phosphate; dTDP-glucose; dTDP-4-amino-4,6-dideoxy-D-glucose; Acarbose; dTDP-4-oxo-6-deoxy-D-glucose; Validamycin A; 2-epi-5-epi-Valiolone; 2-epi-5-epi-Valiolone 7-phosphate; 5-epi-Valiolone 7-phosphate; 5-epi-Valiolone; 2-Keto-5-epi-valiolone; Valienone; Valienone 7-phosphate; Salbostatin; Cetoniacytone A; Validoxylamine A; alpha-D-Sedoheptulopyranose 7-phosphate; Acarbose 7IV-phosphate; 5-epi-Valiolol 7-phosphate; 1-epi-Valienol 7-phosphate; 1,7-Diphospho-1-epi-valienol; NDP-1-epi-valienol 7-phosphate; dTDP-acarviose-7-phosphate; 1-epi-Valienol 1-phosphate; NDP-1-epi-valienol; Salbostatin 6'-phosphate; Validamine 7-phosphate; Validone 7-phosphate; Validoxylamine A 7'-phosphate; 2-Amino-5-epi-valiolone; 2-Aminovalienone; Cetoniacytone B; Validamycin B; Valienol 1-phosphate; GDP-valienol; Valienol 7-phosphate

Name of this pathway: Acarbose and validamycin biosynthesis - Enterobacter sp. N18-03635
KEGG pathway enb00525
Class: Metabolism > Biosynthesis of other secondary metabolites

Related pathways
- Pentose phosphate pathway; Amino sugar and nucleotide sugar metabolism
